Selenocompound metabolism in an organism or community that the file does not name
Subsystem of 1121308.8.PATRIC.KEGGprot.bhi (csbl/cdifficile_diet_interactions), a genome-scale metabolic model of an organism or community that the file does not name. It holds 8 reactions and 27 genes.
The model file names no subsystems; reactions are grouped by the subsystem or pathway that their identifiers have in BiGG, VMH, KEGG or MetaCyc, so a group may be only a fragment of its pathway.
The model names genes by KEGG entries, such as cdf:CD630_34410. These are probably homologs, not this organism's own genes.

reaction | equation | compartment | EC | gene rule | PMID
Selenocystathionine L-homocysteine-lyase (deaminating) | Selenocystathionine + H2O <=> Selenohomocysteine + NH3 + Pyruvate | cytosol | 4.4.1.8 | cdf:CD630_34410 or cdc:CD196_1806 or cdf:CD630_27330 or cdc:CD196_2817 or fpe:Ferpe_0257 or cdf:CD630_26960 or cdc:CD196_2330 | -
5-methyltetrahydropteroyltri-L-glutamate:L-selenohomocysteine Se-methyltransferase | 5-Methyltetrahydropteroyltri-L-glutamate + Selenohomocysteine <=> Tetrahydropteroyltri-L-glutamate + Selenomethionine | cytosol | 2.1.1.13, 2.1.1.14 | cdf:CD630_35960 or eel:EUBELI_01383 | -
Selenomethionine methanethiol-lyase (deaminating) | Selenomethionine + H2O <=> Methaneselenol + NH3 + 2-Oxobutyrate | cytosol | 4.4.1.1, 4.4.1.11 | tab:CIG75_15095 or cdf:CD630_35770 or cbi:CLJ_B0032 | -
methaneselenol:NADP+ oxidoreductase | Methylselenic acid + 2 NADPH + 3 H+ <=> Methaneselenol + 2 H2O + 2 NADP | cytosol | 1.8.1.9 | pdc:CDIF630_01876 or cdf:CD630_23560 or cdf:CD630_21170 or mkr:MKOR_10210 or chy:CHY_0560 or mcht:MCHIJ_41150 | -
Hydrogen selenide:NADP+ oxidoreductase | Selenite + 3 NADPH + 4 H+ <=> Selenide + 3 H2O + 3 NADP | cytosol | 1.8.1.-, 1.8.1.9 | pdc:CDIF630_01876 or cdf:CD630_23560 or cdf:CD630_21170 or mkr:MKOR_10210 or chy:CHY_0560 or mcht:MCHIJ_41150 | -
Selenide,Water Dikinase | H2O + ATP + Selenide <=> Phosphate + AMP + H+ + Selenophosphate | cytosol | 2.7.9.3 | cdf:CD630_24960 | -
Selenocysteine synthase | Selenophosphate + L-Seryl-tRNA(Sec) <=> L-Selenocysteinyl-tRNA(Sec) + Phosphate + 2 H+ | cytosol | 2.9.1.1 | pdc:CDIF630_02742 or yfr:AW19_2793 | -
ATP:selenate adenylyltransferase | Selenate + ATP <=> PPi + Adenylylselenate | cytosol | 2.7.7.4 | siw:GH266_22410 or dvn:HQ394_03370 or ebi:EbC_35320 or azz:DEW08_13305 or cace:CACET_c13400 or age:AA314_06455 | -

Genes: cdf:CD630_34410, cdc:CD196_1806, cdf:CD630_27330, cdc:CD196_2817, fpe:Ferpe_0257, cdf:CD630_26960, cdc:CD196_2330, pdc:CDIF630_01876, cdf:CD630_23560, cdf:CD630_21170, mkr:MKOR_10210, chy:CHY_0560, mcht:MCHIJ_41150, tab:CIG75_15095, cdf:CD630_35770, cbi:CLJ_B0032, siw:GH266_22410, dvn:HQ394_03370, ebi:EbC_35320, azz:DEW08_13305, cace:CACET_c13400, age:AA314_06455, pdc:CDIF630_02742, yfr:AW19_2793, cdf:CD630_24960, cdf:CD630_35960, eel:EUBELI_01383